One subsystem of AGORA2 Clostridium sp DL VIII, a genome-scale metabolic model of Clostridium sp DL VIII, version 2.01: 10 reactions and 12 genes.

1. 3,4-Dihydroxy-2-butanone-4-phosphate synthase, EC 4.1.99.12
   D-ribulose 5-phosphate(2-) → 3,4-dihydroxy-2-butanone 4-phosphate + Formate + H+  (cytosol)
   Genes: CDLVIII_RS09300 and CDLVIII_RS09300
   MetaNetX MNXR26412

2. riboflavin synthase, EC 2.5.1.9
   4-(1-D-Ribitylamino)-5-aminouracil + 3,4-dihydroxy-2-butanone 4-phosphate → 6,7-Dimethyl-8-(1-D-ribityl)lumazine + 2 H2O + phosphate  (cytosol)
   Genes: CDLVIII_RS09305
   MetaNetX MNXR82301

3. riboflavin synthase, EC 2.5.1.9
   2 6,7-Dimethyl-8-(1-D-ribityl)lumazine → 4-(1-D-Ribitylamino)-5-aminouracil + Riboflavin  (cytosol)
   Genes: CDLVIII_RS09295
   MetaNetX MNXR84099

4. Riboflavin Kinase, EC 2.7.1.26
   ATP + Riboflavin → ADP + FMN + H+  (cytosol)
   Genes: CDLVIII_RS09205 and CDLVIII_RS09205
   KEGG R00549; MetaNetX MNXR103429

5. FMN Adenylyltransferase, EC 2.7.7.2
   ATP + FMN + H+ → FAD + Diphosphate  (cytosol)
   Genes: CDLVIII_RS09205 and CDLVIII_RS09205
   Rhea 17240; KEGG R00161; MetaNetX MNXR95501

6. GTP cyclohydrolase II, EC 3.5.4.25
   GTP + 3 H2O → 2,5-Diamino-6-hydroxy-4-(5-phosphoribosylamino)-pyrimidine + Formate + 2 H+ + Diphosphate  (cytosol)
   Genes: CDLVIII_RS09300
   MetaNetX MNXR2835

7. diaminohydroxyphosphoribosylaminopyrimidine deaminase, EC 3.5.4.26
   2,5-Diamino-6-hydroxy-4-(5-phosphoribosylamino)-pyrimidine + H2O + H+ → 5-Amino-6-(5-phosphoribosylamino)uracil + Ammonium  (cytosol)
   Genes: CDLVIII_RS09290 and CDLVIII_RS09290
   MetaNetX MNXR82287

8. 5-amino-6-(5-phosphoribosylamino)uracil reductase, EC 1.1.1.193
   5-Amino-6-(5-phosphoribosylamino)uracil + H+ + NADPH → 5-Amino-6-(5-phosphoribitylamino)uracil + NADP+  (cytosol)
   Genes: CDLVIII_RS09290
   MetaNetX MNXR745

9. GTP diphosphokinase, EC 2.7.6.5
   ATP + GTP → AMP + Guanosine 3-diphosphate 5-triphosphate + H+  (cytosol)
   Genes: (CDLVIII_RS13450 or CDLVIII_RS00810) or (CDLVIII_RS11070 or CDLVIII_RS09585 or CDLVIII_RS27105)
   MetaNetX MNXR69192

10. 5-Nucleotidase (dTMP), EC 3.1.3.35, 3.1.3.5, 3.1.3.89
   H2O + NMN → phosphate + N-Ribosylnicotinamide  (cytosol)
   Genes: CDLVIII_RS29985 or CDLVIII_RS25945
   MetaNetX MNXR15016

Subsystem: Vitamin B2 metabolism